1260222.3 (emmamglass/PATHGENN): Exchange and demand reactions
Organism: Chlamydia trachomatis IU824
63 reactions.

Boundary reactions, extracellular, both ways: L-Alanine; L-Arginine; L-Asparagine; L-Aspartate; L-Cysteine; L-Glutamine; L-Glutamate; Glycine; L-Histidine; L-Isoleucine; L-Leucine; L-Lysine; L-Methionine; L-Phenylalanine; L-Proline; L-Serine; L-Threonine; L-Tryptophan; L-Tyrosine; L-Valine; D-Glucose; Co2+; Mn2+; Mg; Na+; Ca2+; Fe2+; K+; Cl-.

Boundary reactions, cytosol, both ways: L-Lysine; L-Isoleucine; L-Serine; L-Cysteine; L-Methionine; L-Leucine; H2CO3; L-Alanine; L-Threonine; Mg; L-Valine; Pimelate; Mn2+; Cys-Gly; L-Phenylalanine; L-Asparagine; Fe2+; L-Tryptophan; L-Histidine; Maltose; Ca2+; Manganese(IV) oxide; K+; L-Tyrosine; D-Glucose; L-Aspartate; Na+; L-Glutamine; L-Glutamate; Co2+; NH3; Cl-; L-Arginine; L-Proline.